# Biosynthesis of cofactors - Bifidobacterium lemurum
KEGG pathway blem01240
Organism: Bifidobacterium lemurum (Prokaryotes > Bacteria > Actinomycetota > Bifidobacterium)
Genes are placed on KEGG's reference pathway by orthology. The organism may not use every step.
Class: Pathway map

## De novo pyrimidine biosynthesis, glutamine (+ PRPP) => UMP (module M00051, complete in this genome)
Step 1: L-Glutamine => Carbamoyl phosphate. 2 ATP + L-Glutamine + HCO3- + H2O <=> 2 ADP + Orthophosphate + L-Glutamate + Carbamoyl phosphate (R00575, EC 6.3.5.5). Catalysed by carbamoyl-phosphate synthase large subunit: carB (BL8807_07490); carbamoyl-phosphate synthase small subunit: carA (BL8807_07485).
Step 2: Carbamoyl phosphate => N-Carbamoyl-L-aspartate. Carbamoyl phosphate + L-Aspartate <=> Orthophosphate + N-Carbamoyl-L-aspartate (R01397, EC 2.1.3.2). Catalysed by aspartate carbamoyltransferase catalytic subunit: pyrB (BL8807_10015); aspartate carbamoyltransferase regulatory subunit: BL8807_10010.
Step 3: N-Carbamoyl-L-aspartate => (S)-Dihydroorotate. (S)-Dihydroorotate + H2O <=> N-Carbamoyl-L-aspartate (R01993, EC 3.5.2.3). Catalysed by dihydroorotase: BL8807_10005.
Step 4: (S)-Dihydroorotate => Orotate. (S)-Dihydroorotate + Quinone <=> Orotate + Hydroquinone (R01868, EC 1.3.5.2). Catalysed by dihydroorotate dehydrogenase: BL8807_01760. Alternatively: (S)-Dihydroorotate + NAD+ <=> Orotate + H+ + NADH (R01869, EC 1.3.1.14). Catalysed by dihydroorotate dehydrogenase electron transfer subunit: BL8807_09995; dihydroorotate dehydrogenase (NAD+) catalytic subunit: BL8807_09990.
Step 5: Orotate + 5-Phospho-alpha-D-ribose 1-diphosphate => Orotidine 5'-phosphate. Orotidine 5'-phosphate + Diphosphate <=> Orotate + 5-Phospho-alpha-D-ribose 1-diphosphate (R01870, EC 2.4.2.10). Catalysed by orotate phosphoribosyltransferase: BL8807_05560, pyrE (BL8807_09985).
Step 6: Orotidine 5'-phosphate => UMP. Orotidine 5'-phosphate <=> UMP + CO2 (R00965, EC 4.1.1.23). Catalysed by orotidine-5'-phosphate decarboxylase: pyrF (BL8807_07495), pyrF (BL8807_10000).

## C1-unit interconversion, prokaryotes (module M00140, complete in this genome)
Step 1: Tetrahydrofolate => 5,10-Methylenetetrahydrofolate. 5,10-Methylenetetrahydrofolate + Glycine + H2O <=> Tetrahydrofolate + L-Serine (R00945, EC 2.1.2.1). Catalysed by glycine hydroxymethyltransferase: BL8807_08105.
Step 2: 5,10-Methylenetetrahydrofolate <=> 5,10-Methenyltetrahydrofolate. 5,10-Methylenetetrahydrofolate + NADP+ <=> 5,10-Methenyltetrahydrofolate + NADPH (R01220, EC 1.5.1.5). Catalysed by methylenetetrahydrofolate dehydrogenase (NADP+) / methenyltetrahydrofolate cyclohydrolase: BL8807_08430.
Step 3: 5,10-Methenyltetrahydrofolate <=> 10-Formyltetrahydrofolate. 5,10-Methenyltetrahydrofolate + H2O <=> 10-Formyltetrahydrofolate + H+ (R01655, EC 3.5.4.9). Catalysed by methylenetetrahydrofolate dehydrogenase (NADP+) / methenyltetrahydrofolate cyclohydrolase: BL8807_08430.
Step 4: 10-Formyltetrahydrofolate => Tetrahydrofolate. Tetrahydrofolate + Formate + ATP <=> ADP + Orthophosphate + 10-Formyltetrahydrofolate (R00943, EC 6.3.4.3). Catalysed by formate--tetrahydrofolate ligase: BL8807_02925.

## Adenine ribonucleotide biosynthesis, IMP => ADP,ATP (module M00049, partly present)
Step 1: IMP => N6-(1,2-Dicarboxyethyl)-AMP. GTP + IMP + L-Aspartate <=> GDP + Orthophosphate + N6-(1,2-Dicarboxyethyl)-AMP (R01135, EC 6.3.4.4). Catalysed by adenylosuccinate synthase: BL8807_04605.
Step 2: N6-(1,2-Dicarboxyethyl)-AMP => AMP. N6-(1,2-Dicarboxyethyl)-AMP <=> Fumarate + AMP (R01083, EC 4.3.2.2). Catalysed by adenylosuccinate lyase: purB (BL8807_07585).
Step 3: AMP => ADP. ATP + AMP <=> 2 ADP (R00127, EC 2.7.4.3). Catalysed by adenylate kinase: BL8807_06395.
Step 4: ADP => ATP. Reaction R00331. No gene is listed for this step.

## Pyrimidine ribonucleotide biosynthesis, UMP => UDP/UTP,CDP/CTP (module M00052, partly present)
Step 1: UMP <=> UDP. ATP + UMP <=> ADP + UDP (R00158, EC 2.7.4.22). Catalysed by uridylate kinase: BL8807_09365.
Step 2: UDP <=> UTP. Reaction R00156. No gene is listed for this step.
Step 3: UTP => CTP. ATP + UTP + Ammonia <=> ADP + Orthophosphate + CTP (R00571, EC 6.3.4.2). Catalysed by CTP synthase: BL8807_10295. Alternatively: ATP + UTP + L-Glutamine + H2O <=> ADP + Orthophosphate + CTP + L-Glutamate (R00573, EC 6.3.4.2). Catalysed by CTP synthase: BL8807_10295.
Step 4: CTP <=> CDP. Reaction R00570. No gene is listed for this step.

## Coenzyme A biosynthesis, pantothenate => CoA (module M00120, partly present)
Step 1: Pantothenate => D-4'-Phosphopantothenate. ATP + Pantothenate <=> ADP + D-4'-Phosphopantothenate (R03018, EC 2.7.1.33). Catalysed by type III pantothenate kinase: BL8807_06955.
Step 2: D-4'-Phosphopantothenate => (R)-4'-Phosphopantothenoyl-L-cysteine. Reaction R04230 or R04231. No gene is listed for this step.
Step 3: (R)-4'-Phosphopantothenoyl-L-cysteine => Pantetheine 4'-phosphate. Reaction R03269. No gene is listed for this step.
Step 4: Pantetheine 4'-phosphate => Dephospho-CoA. ATP + Pantetheine 4'-phosphate <=> Diphosphate + Dephospho-CoA (R03035, EC 2.7.7.3). Catalysed by pantetheine-phosphate adenylyltransferase: coaD (BL8807_02280).
Step 5: Dephospho-CoA => CoA. ATP + Dephospho-CoA <=> ADP + CoA (R00130, EC 2.7.1.24). Catalysed by dephospho-CoA kinase: BL8807_08440.

## Further reactions
  L-Glutamate => L-Glutamyl-tRNA(Glu). tRNA(Glu) + L-Glutamate + ATP <=> L-Glutamyl-tRNA(Glu) + Diphosphate + AMP (R05578, EC 6.1.1.17). Catalysed by glutamyl-tRNA synthetase: BL8807_02880.
  Uroporphyrinogen III => Coproporphyrinogen III. Uroporphyrinogen III <=> Coproporphyrinogen III + 4 CO2 (R03197, EC 4.1.1.37). Catalysed by uroporphyrinogen decarboxylase: BL8807_03415.
  Riboflavin => FMN. ATP + Riboflavin <=> ADP + FMN (R00549, EC 2.7.1.26). Catalysed by riboflavin kinase / FMN adenylyltransferase: BL8807_06475.
  FMN => FAD. ATP + FMN <=> Diphosphate + FAD (R00161, EC 2.7.7.2). Catalysed by riboflavin kinase / FMN adenylyltransferase: BL8807_06475.
  4-Amino-2-methyl-5-(phosphooxymethyl)pyrimidine => 4-Amino-5-hydroxymethyl-2-methylpyrimidine diphosphate. ATP + 4-Amino-2-methyl-5-(phosphooxymethyl)pyrimidine <=> ADP + 4-Amino-5-hydroxymethyl-2-methylpyrimidine diphosphate (R04509, EC 2.7.4.7). Catalysed by hydroxymethylpyrimidine/phosphomethylpyrimidine kinase: thiD (BL8807_00560).
  4-Amino-5-hydroxymethyl-2-methylpyrimidine diphosphate + 2-(2-Carboxy-4-methylthiazol-5-yl)ethyl phosphate => Thiamin monophosphate. 4-Amino-5-hydroxymethyl-2-methylpyrimidine diphosphate + 2-(2-Carboxy-4-methylthiazol-5-yl)ethyl phosphate <=> Thiamin monophosphate + Diphosphate + CO2 (R10712, EC 2.5.1.3). Catalysed by thiamine-phosphate pyrophosphorylase: BL8807_00555.
  1,4-Dihydroxy-2-naphthoate + all-trans-Polyprenyl diphosphate => Demethylmenaquinol. all-trans-Polyprenyl diphosphate + 1,4-Dihydroxy-2-naphthoate <=> Demethylmenaquinol + Diphosphate + CO2 (R10757, EC 2.5.1.74). Catalysed by 1,4-dihydroxy-2-naphthoate polyprenyltransferase: menA (BL8807_06705).
  Nicotinate D-ribonucleotide => Deamino-NAD+. ATP + Nicotinate D-ribonucleotide <=> Diphosphate + Deamino-NAD+ (R03005, EC 2.7.7.18). Catalysed by nicotinate-nucleotide adenylyltransferase: BL8807_08120.
  Deamino-NAD+ => NAD+. ATP + Deamino-NAD+ + L-Glutamine + H2O <=> AMP + Diphosphate + NAD+ + L-Glutamate (R00257, EC 6.3.5.1). Catalysed by NAD+ synthase (glutamine-hydrolysing): BL8807_10960.
  7,8-Dihydroneopterin => 6-(Hydroxymethyl)-7,8-dihydropterin. 7,8-Dihydroneopterin <=> Glycolaldehyde + 6-(Hydroxymethyl)-7,8-dihydropterin (R03504, EC 4.1.2.25). Catalysed by dihydroneopterin aldolase / 2-amino-4-hydroxy-6-hydroxymethyldihydropteridine diphosphokinase: BL8807_01580.
  Dihydropteroate => Dihydrofolate. ATP + Dihydropteroate + L-Glutamate <=> ADP + Orthophosphate + Dihydrofolate (R02237, EC 6.3.2.12, 6.3.2.17). Catalysed by dihydrofolate synthase / folylpolyglutamate synthase: BL8807_00155.
  Dihydrofolate <=> Tetrahydrofolate. Tetrahydrofolate + NAD+ <=> Dihydrofolate + NADH + H+ (R00936, EC 1.5.1.3). Catalysed by dihydrofolate reductase: BL8807_06765.
  Dihydrofolate <=> Tetrahydrofolate. Tetrahydrofolate + NADP+ <=> Dihydrofolate + NADPH + H+ (R00939, EC 1.5.1.3). Catalysed by dihydrofolate reductase: BL8807_06765.
  D-Glucose 1-phosphate => UDP-glucose. UTP + D-Glucose 1-phosphate <=> Diphosphate + UDP-glucose (R00289, EC 2.7.7.9). Catalysed by UTP--glucose-1-phosphate uridylyltransferase: BL8807_09540.
  2-Oxo-3-hydroxy-4-phosphobutanoate <=> O-Phospho-4-hydroxy-L-threonine. O-Phospho-4-hydroxy-L-threonine + 2-Oxoglutarate <=> 2-Oxo-3-hydroxy-4-phosphobutanoate + L-Glutamate (R05085, EC 2.6.1.52). Catalysed by phosphoserine aminotransferase: BL8807_06730.
  2-Dehydropantoate => (R)-Pantoate. (R)-Pantoate + NADP+ <=> 2-Dehydropantoate + NADPH + H+ (R02472, EC 1.1.1.169). Catalysed by 2-dehydropantoate 2-reductase: BL8807_00710, BL8807_09335.
  Thiamin monophosphate => Thiamine. Thiamin monophosphate + H2O <=> Thiamine + Orthophosphate (R02135, EC 3.1.3.1). Catalysed by alkaline phosphatase: phoA (BL8807_03500).
  Thiamine => Thiamin diphosphate. ATP + Thiamine <=> AMP + Thiamin diphosphate (R00619, EC 2.7.6.2). Catalysed by thiamine pyrophosphokinase: BL8807_00110, BL8807_11855.
  6-Amino-6-deoxyfutalosine => Futalosine. 6-Amino-6-deoxyfutalosine + H2O <=> Futalosine + Ammonia (R10695, EC 3.5.4.40). Catalysed by aminodeoxyfutalosine deaminase: BL8807_06495.
  L-Valine <=> 3-Methyl-2-oxobutanoic acid. L-Valine + 2-Oxoglutarate <=> 3-Methyl-2-oxobutanoic acid + L-Glutamate (R01214, EC 2.6.1.42). Catalysed by branched-chain amino acid aminotransferase: BL8807_10120.
  3-Aminopropanal => beta-Alanine. 3-Aminopropanal + NAD+ + H2O <=> beta-Alanine + NADH + H+ (R00904, EC 1.2.1.3). Catalysed by aldehyde dehydrogenase (NAD+): BL8807_07295.
  L-Glutamate => gamma-L-Glutamyl-L-cysteine. ATP + L-Glutamate + L-Cysteine <=> ADP + Orthophosphate + gamma-L-Glutamyl-L-cysteine (R00894, EC 6.3.2.2). Catalysed by glutamate---cysteine ligase: BL8807_01020.
  D-Ribose 5-phosphate + D-Glyceraldehyde 3-phosphate + L-Glutamine => Pyridoxal phosphate. D-Ribose 5-phosphate + D-Glyceraldehyde 3-phosphate + L-Glutamine <=> Pyridoxal phosphate + L-Glutamate + 3 H2O + Orthophosphate (R10089, EC 4.3.3.6). Catalysed by pyridoxal 5'-phosphate synthase pdxS subunit: pdxS (BL8807_02145); pyridoxal 5'-phosphate synthase pdxT subunit: pdxT (BL8807_02140).
  7,8-Dihydroneopterin 3'-triphosphate => 7,8-Dihydroneopterin. 7,8-Dihydroneopterin 3'-triphosphate + 3 H2O <=> 7,8-Dihydroneopterin + 3 Orthophosphate (R04620, EC 3.1.3.1). Catalysed by alkaline phosphatase: phoA.
  Chorismate => 4-Amino-4-deoxychorismate. Chorismate + L-Glutamine <=> 4-Amino-4-deoxychorismate + L-Glutamate (R01716, EC 2.6.1.85). Catalysed by para-aminobenzoate synthetase component II: BL8807_04390.
  Phylloquinone => Phylloquinol. Phylloquinone + NADH + H+ <=> Phylloquinol + NAD+ (R03816, EC 1.6.5.2). Catalysed by NAD(P)H dehydrogenase (quinone): BL8807_10660.
  4-Methyl-5-(2-phosphooxyethyl)thiazole + 4-Amino-5-hydroxymethyl-2-methylpyrimidine diphosphate => Thiamin monophosphate. 4-Amino-5-hydroxymethyl-2-methylpyrimidine diphosphate + 4-Methyl-5-(2-phosphooxyethyl)thiazole <=> Diphosphate + Thiamin monophosphate (R03223, EC 2.5.1.3). Catalysed by thiamine-phosphate pyrophosphorylase: BL8807_00555.
  Menaquinone => Menaquinol. Menaquinone + H+ + NADH <=> Menaquinol + NAD+ (R02964, EC 1.6.5.2). Catalysed by NAD(P)H dehydrogenase (quinone): BL8807_10660.
  NAD+ => NADP+. ATP + NAD+ <=> ADP + NADP+ (R00104, EC 2.7.1.23). Catalysed by NAD+ kinase: BL8807_08055.
  Dihydrofolate <=> Folate. Dihydrofolate + NAD+ <=> Folate + NADH + H+ (R02235, EC 1.5.1.3). Catalysed by dihydrofolate reductase: BL8807_06765.
  Folate => Tetrahydrofolate. Tetrahydrofolate + 2 NAD+ <=> Folate + 2 NADH + 2 H+ (R00937, EC 1.5.1.3). Catalysed by dihydrofolate reductase: BL8807_06765.
  Tetrahydrofolate <=> THF-L-glutamate. ATP + Tetrahydrofolate + L-Glutamate <=> ADP + Orthophosphate + THF-L-glutamate (R00942, EC 6.3.2.17). Catalysed by dihydrofolate synthase / folylpolyglutamate synthase: BL8807_00155.
  Folate => Tetrahydrofolate. Tetrahydrofolate + 2 NADP+ <=> Folate + 2 NADPH + 2 H+ (R00940, EC 1.5.1.3). Catalysed by dihydrofolate reductase: BL8807_06765.
  Dihydrofolate <=> Folate. Dihydrofolate + NADP+ <=> Folate + NADPH + H+ (R02236, EC 1.5.1.3). Catalysed by dihydrofolate reductase: BL8807_06765.
  Thiamine => 5-(2-Hydroxyethyl)-4-methylthiazole + 4-Amino-5-hydroxymethyl-2-methylpyrimidine. Thiamine + H2O <=> 4-Amino-5-hydroxymethyl-2-methylpyrimidine + 5-(2-Hydroxyethyl)-4-methylthiazole + H+ (R02133, EC 3.5.99.2). Catalysed by thiaminase (transcriptional activator TenA): tenA (BL8807_08090).
  4-Amino-5-hydroxymethyl-2-methylpyrimidine => 4-Amino-2-methyl-5-(phosphooxymethyl)pyrimidine. ATP + 4-Amino-5-hydroxymethyl-2-methylpyrimidine <=> ADP + 4-Amino-2-methyl-5-(phosphooxymethyl)pyrimidine (R03471, EC 2.7.1.49). Catalysed by hydroxymethylpyrimidine/phosphomethylpyrimidine kinase: thiD.
  5-(2-Hydroxyethyl)-4-methylthiazole => 4-Methyl-5-(2-phosphooxyethyl)thiazole. ATP + 5-(2-Hydroxyethyl)-4-methylthiazole <=> ADP + 4-Methyl-5-(2-phosphooxyethyl)thiazole (R04448, EC 2.7.1.50). Catalysed by hydroxyethylthiazole kinase: BL8807_00550.
  Enzyme N6-(dihydrolipoyl)lysine <=> Enzyme N6-(lipoyl)lysine. Enzyme N6-(dihydrolipoyl)lysine + NAD+ <=> Enzyme N6-(lipoyl)lysine + NADH + H+ (R07618, EC 1.8.1.4). Catalysed by dihydrolipoyl dehydrogenase: lpdA (BL8807_07880).
  Pyridoxal <=> Pyridoxal phosphate. ATP + Pyridoxal <=> ADP + Pyridoxal phosphate (R00174, EC 2.7.1.35). Catalysed by pyridoxine kinase: BL8807_10725.
  L-Methionine => S-Adenosyl-L-methionine. Orthophosphate + Diphosphate + S-Adenosyl-L-methionine <=> ATP + L-Methionine + H2O (R00177, EC 2.5.1.6). Catalysed by S-adenosylmethionine synthetase: BL8807_07520.
  Nicotinamide => Nicotinate. Nicotinamide + H2O <=> Nicotinate + Ammonia (R01268, EC 3.5.1.19). Catalysed by nicotinamidase/pyrazinamidase: BL8807_11685.
  Nicotinate => Nicotinate D-ribonucleotide. Nicotinate D-ribonucleotide + Diphosphate + ADP + Orthophosphate <=> Nicotinate + 5-Phospho-alpha-D-ribose 1-diphosphate + ATP + H2O + H+ (R01724, EC 6.3.4.21). Catalysed by nicotinate phosphoribosyltransferase: BL8807_02270.
  Pyridoxine <=> Pyridoxine phosphate. ATP + Pyridoxine <=> ADP + Pyridoxine phosphate (R01909, EC 2.7.1.35). Catalysed by pyridoxine kinase: BL8807_10725.
  7,8-Dihydrobiopterin => Tetrahydrobiopterin. Tetrahydrobiopterin + NADP+ <=> 7,8-Dihydrobiopterin + NADPH + H+ (R11765, EC 1.5.1.3). Catalysed by dihydrofolate reductase: BL8807_06765.
  THF-polyglutamate <=> THF-polyglutamate. ATP + THF-polyglutamate(n) + L-Glutamate <=> ADP + Orthophosphate + THF-polyglutamate(n+1) (R04241, EC 6.3.2.17). Catalysed by dihydrofolate synthase / folylpolyglutamate synthase: BL8807_00155.

## Modules complete in this genome
  De novo pyrimidine biosynthesis, glutamine (+ PRPP) => UMP (M00051)
  C1-unit interconversion, prokaryotes (M00140)
  Pyridoxal phosphate biosynthesis, R5P + glyceraldehyde-3P + glutamine => pyridoxal-P (M00916)
